521097.5 (emmamglass/Bacterial_Pathogens_GENRE_Database): Nitrotoluene degradation
Organism: Capnocytophaga ochracea DSM 7271
3 reactions and 2 genes.
The model file names no subsystems; reactions are grouped by the subsystem or pathway that their identifiers have in BiGG, VMH, KEGG or MetaCyc, so a group may be only a fragment of its pathway.
Identifiers like coc:Coch_0484 are KEGG genes, often of other species, which seem to stand in for this genome's matching genes.

1. rxn07804, EC 1.-.-.-
   Trinitrotoluene + 2 NADPH + 2 H+ ⇌ 4-Hydroxylamino-2,6-dinitrotoluene + H2O + 2 NADP  (cytosol)
   Genes: coc:Coch_0484 or poi:BOP93_21200

2. rxn07807, EC 1.-.-.-
   2 NADH + 2 H+ + Trinitrotoluene ⇌ H2O + 2 NAD + 4-Hydroxylamino-2,6-dinitrotoluene  (cytosol)
   Genes: coc:Coch_0484 or poi:BOP93_21200

3. rxn07832, EC 1.-.-.-
   2 NADH + 2 H+ + Trinitrotoluene ⇌ 2-Hydroxylamino-4,6-dinitrotoluene + H2O + 2 NAD  (cytosol)
   Genes: coc:Coch_0484 or poi:BOP93_21200